GFM_MEintmetabat2297_SEED_model (celawson87/reverseEcology): Reactions with no subsystem (part 2 of 2)
Organism: an organism or community that the file does not name
196 reactions and 138 genes.

reaction | equation | compartment | EC | gene rule | PMID
rxn05367_c0: 6-methyl-octanoyl-ACP:malonyl-[acyl-carrier-protein] C-acyltransferase (decarboxylating) | H+ + 6-methyl-octanoyl-ACP + Malonyl-acyl-carrierprotein- => ACP + CO2 + 8-methyl-3-oxo-decanoyl-ACP | cytosol_0 | 2.3.1.0 | kb|g.236106.CDS.595 and kb|g.236106.CDS.593 | -
rxn05368_c0: 8-methyl-3-oxo-decanoyl-ACP:NADP+ oxidoreductase | H+ + 8-methyl-3-oxo-decanoyl-ACP + NADPH <=> NADP + 8-methyl-3-hydroxy-decanoyl-ACP | cytosol_0 | 1.1.1.0 | kb|g.236106.CDS.673 or kb|g.236106.CDS.876 or kb|g.236106.CDS.863 or kb|g.236106.CDS.878 or kb|g.236106.CDS.444 or kb|g.236106.CDS.497 or kb|g.236106.CDS.854 or kb|g.236106.CDS.850 or kb|g.236106.CDS.1139 | -
rxn10305_c0: anteisopentadecanoyl-lipoteichoic acid synthesis (n=24), linked, glucose substituted | Anteisopentadecanoyllipoteichoic acid (n=24), linked, unsubstituted + 24 UDP-glucose <=> 24 UDP + Anteisopentadecanoyllipoteichoic acid (n=24), linked, glucose substituted | cytosol_0 | 2.4.1.52 | kb|g.236106.CDS.563 | -
rxn10126_c0: succinate dehyrdogenase | Ubiquinone-8 + FADH2 => FAD + Ubiquinol-8 | cytosol_0 | - | kb|g.236106.CDS.1354 and kb|g.236106.CDS.1353 | -
rxn08083_c0: 1-tetradecanoyl-sn-glycerol 3-phosphate O-acyltransferase (n-C12:0) | 1-dodecanoyl-sn-glycerol 3-phosphate + Dodecanoyl-ACP => 1,2-didodecanoyl-sn-glycerol 3-phosphate + ACP | cytosol_0 | 2.3.1.51 | kb|g.236106.CDS.570 or kb|g.236106.CDS.225 or kb|g.236106.CDS.582 | -
rxn08306_c0: CDP-diacylglycerol synthetase (n-C12:0) | 1,2-didodecanoyl-sn-glycerol 3-phosphate + CTP <=> PPi + CDP-1,2-didodecanoylglycerol | cytosol_0 | 2.7.7.41 | kb|g.236106.CDS.949 or kb|g.236106.CDS.165 | -
rxn09108_c0: Phosphatidylglycerol synthase (n-C12:0) | Glycerol-3-phosphate + CDP-1,2-didodecanoylglycerol <=> Phosphatidylglycerophosphate didodecanoyl + CMP | cytosol_0 | 2.7.8.5 | kb|g.236106.CDS.69 or kb|g.236106.CDS.210 | -
rxn05436_c0: 10-methyl-trans-dodec-2-enoyl-ACP:NAD+ oxidoreductase (A-specific) | H+ + NADH + 10-methyl-trans-dodec-2-enoyl-ACP => 10-methyl-dodecanoyl-ACP + NAD | cytosol_0 | 1.3.1.0 | kb|g.236106.CDS.672 or kb|g.236106.CDS.640 | -
rxn05375_c0: 10-methyl-dodecanoyl-ACP:malonyl-[acyl-carrier-protein] C-acyltransferase (decarboxylating) | 10-methyl-dodecanoyl-ACP + H+ + Malonyl-acyl-carrierprotein- => ACP + CO2 + 12-methyl-3-oxo-tetra-decanoyl-ACP | cytosol_0 | 2.3.1.0 | kb|g.236106.CDS.595 and kb|g.236106.CDS.593 | -
rxn05376_c0: 12-methyl-3-oxo-tetra-decanoyl-ACP:NADP+ oxidoreductase | H+ + 12-methyl-3-oxo-tetra-decanoyl-ACP + NADPH <=> 12-methyl-3-hydroxy-tetra-decanoyl-ACP + NADP | cytosol_0 | 1.1.1.0 | kb|g.236106.CDS.673 or kb|g.236106.CDS.876 or kb|g.236106.CDS.863 or kb|g.236106.CDS.878 or kb|g.236106.CDS.444 or kb|g.236106.CDS.497 or kb|g.236106.CDS.854 or kb|g.236106.CDS.850 or kb|g.236106.CDS.1139 | -
rxn08669_c0: Glycerophosphodiester phosphodiesterase (Glycerophosphoglycerol) | H2O + Glycerophosphoglycerol => Glycerol-3-phosphate + Glycerol | cytosol_0 | 3.1.4.46 | kb|g.236106.CDS.1348 | -
rxn09111_c0: Phosphatidylglycerol synthase (n-C16:0) | Glycerol-3-phosphate + CDP-1,2-dihexadecanoylglycerol <=> Phosphatidylglycerophosphate dihexadecanoyl + CMP | cytosol_0 | 2.7.8.5 | kb|g.236106.CDS.69 or kb|g.236106.CDS.210 | -
rxn09110_c0: Phosphatidylglycerol synthase (n-C14:1) | Glycerol-3-phosphate + CDP-1,2-ditetradec-7-enoylglycerol <=> Phosphatidylglycerophosphate ditetradec-7-enoyl + CMP | cytosol_0 | 2.7.8.5 | kb|g.236106.CDS.69 or kb|g.236106.CDS.210 | -
rxn09112_c0: Phosphatidylglycerol synthase (n-C16:1) | Glycerol-3-phosphate + CDP-1,2-dihexadec-9-enoylglycerol <=> Phosphatidylglycerophosphate dihexadec-9-enoyl + CMP | cytosol_0 | 2.7.8.5 | kb|g.236106.CDS.69 or kb|g.236106.CDS.210 | -
rxn02187_c0: 2-Acetolactate methylmutase | ALCTT <=> 2-Oxo-3-hydroxyisovalerate | cytosol_0 | 5.4.99.3 | kb|g.236106.CDS.175 | -
rxn10211_c0: palmitoyl-1-acylglycerol-3-phosphate O-acyltransferase | Palmitoyl-CoA + 1-hexadecanoyl-sn-glycerol 3-phosphate => 1,2-dihexadecanoyl-sn-glycerol 3-phosphate + CoA | cytosol_0 | 2.3.1.51 | kb|g.236106.CDS.570 or kb|g.236106.CDS.225 or kb|g.236106.CDS.582 | -
rxn08309_c0: CDP-diacylglycerol synthetase (n-C16:0) | 1,2-dihexadecanoyl-sn-glycerol 3-phosphate + CTP <=> PPi + CDP-1,2-dihexadecanoylglycerol | cytosol_0 | 2.7.7.41 | kb|g.236106.CDS.949 or kb|g.236106.CDS.165 | -
rxn10315_c0: isohexadecanoyl-lipoteichoic acid synthesis (n=24), linked, N-acetylglucosamine substituted | Isohexadecanoyllipoteichoic acid (n=24), linked, unsubstituted + 24 UDP-N-acetylglucosamine <=> 24 UDP + Isohexadecanoyllipoteichoic acid (n=24), linked, N-acetyl-D-glucosamine | cytosol_0 | 2.7.8.- | kb|g.236106.CDS.740 | -
rxn10309_c0: stearoyl-lipoteichoic acid synthesis (n=24), linked, N-acetylglucosamine substituted | Stearoyllipoteichoic acid (n=24), linked, unsubstituted + 24 UDP-N-acetylglucosamine <=> 24 UDP + Stearoyllipoteichoic acid (n=24), linked, N-acetyl-D-glucosamine | cytosol_0 | 2.7.8.- | kb|g.236106.CDS.740 | -
rxn10298_c0: palmitoyl-lipoteichoic acid synthesis (n=24), linked, glucose substituted | Palmitoyllipoteichoic acid (n=24), linked, unsubstituted + 24 UDP-glucose <=> 24 UDP + Palmitoyllipoteichoic acid (n=24), linked, glucose substituted | cytosol_0 | 2.4.1.52 | kb|g.236106.CDS.563 | -
rxn05440_c0: 7-methyl-trans-oct-2-enoyl-ACP:NAD+ oxidoreductase (A-specific) | 7-methyl-trans-oct-2-enoyl-ACP + H+ + NADH => NAD + 7-methyl-octanoyl-ACP | cytosol_0 | 1.3.1.0 | kb|g.236106.CDS.672 or kb|g.236106.CDS.640 | -
rxn05392_c0: 7-methyl-octanoyl-ACP:malonyl-[acyl-carrier-protein] C-acyltransferase (decarboxylating) | H+ + Malonyl-acyl-carrierprotein- + 7-methyl-octanoyl-ACP => 9-methyl-3-oxo-decanoyl-ACP + ACP + CO2 | cytosol_0 | 2.3.1.0 | kb|g.236106.CDS.595 and kb|g.236106.CDS.593 | -
rxn05393_c0: 9-methyl-3-oxo-decanoyl-ACP:NADP+ oxidoreductase | 9-methyl-3-oxo-decanoyl-ACP + H+ + NADPH <=> NADP + 9-methyl-3-hydroxy-decanoyl-ACP | cytosol_0 | 1.1.1.0 | kb|g.236106.CDS.673 or kb|g.236106.CDS.876 or kb|g.236106.CDS.863 or kb|g.236106.CDS.878 or kb|g.236106.CDS.444 or kb|g.236106.CDS.497 or kb|g.236106.CDS.854 or kb|g.236106.CDS.850 or kb|g.236106.CDS.1139 | -
rxn05444_c0: 15-methyl-trans-hexa-dec-2-enoyl-ACP:NAD+ oxidoreductase (A-specific) | H+ + NADH + 15-methyl-trans-hexa-dec-2-enoyl-ACP => NAD + 15-methyl-hexa-decanoyl-ACP | cytosol_0 | 1.3.1.0 | kb|g.236106.CDS.672 or kb|g.236106.CDS.640 | -
rxn01241_c0: Dihydrolipoamide:NAD+ oxidoreductase | Dihydrolipoamide + NAD <=> Lipoamide + H+ + NADH | cytosol_0 | 1.8.1.4 | kb|g.236106.CDS.940 | -
rxn05433_c0: 4-methyl-trans-hex-2-enoyl-ACP:NAD+ oxidoreductase (A-specific) | H+ + 4-methyl-trans-hex-2-enoyl-ACP + NADH => NAD + 4-methyl-hexanoyl-ACP | cytosol_0 | 1.3.1.0 | kb|g.236106.CDS.672 or kb|g.236106.CDS.640 | -
rxn05363_c0: 4-methyl-hexanoyl-ACP:malonyl-[acyl-carrier-protein] C-acyltransferase (decarboxylating) | H+ + Malonyl-acyl-carrierprotein- + 4-methyl-hexanoyl-ACP => ACP + CO2 + 6-methyl-3-oxo-octanoyl-ACP | cytosol_0 | 2.3.1.0 | kb|g.236106.CDS.595 and kb|g.236106.CDS.593 | -
rxn05364_c0: 6-methyl-3-oxo-octanoyl-ACP:NADP+ oxidoreductase | H+ + 6-methyl-3-oxo-octanoyl-ACP + NADPH <=> 6-methyl-3-hydroxy-octanoyl-ACP + NADP | cytosol_0 | 1.1.1.0 | kb|g.236106.CDS.673 or kb|g.236106.CDS.876 or kb|g.236106.CDS.863 or kb|g.236106.CDS.878 or kb|g.236106.CDS.444 or kb|g.236106.CDS.497 or kb|g.236106.CDS.854 or kb|g.236106.CDS.850 or kb|g.236106.CDS.1139 | -
rxn10306_c0: isohexadecanoyl-lipoteichoic acid synthesis (n=24), linked, glucose substituted | Isohexadecanoyllipoteichoic acid (n=24), linked, unsubstituted + 24 UDP-glucose <=> 24 UDP + Isohexadecanoyllipoteichoic acid (n=24), linked, glucose substituted | cytosol_0 | 2.4.1.52 | kb|g.236106.CDS.563 | -
rxn10303_c0: isotetradecanoyl-lipoteichoic acid synthesis (n=24), linked, glucose substituted | Isotetradecanoyllipoteichoic acid (n=24), linked, unsubstituted + 24 UDP-glucose <=> Isotetradecanoyllipoteichoic acid (n=24), linked, glucose substituted + 24 UDP | cytosol_0 | 2.4.1.52 | kb|g.236106.CDS.563 | -
rxn13784_c0: RNA transcription | => RNA transcription | cytosol_0 | - | unknown genes and kb|g.236106.CDS.1234 and unknown genes and kb|g.236106.CDS.247 and unknown genes and kb|g.236106.CDS.238 and unknown gene and kb|g.236106.CDS.965 | -
rxn08086_c0: 1-hexadecanoyl-sn-glycerol 3-phosphate O-acyltransferase (n-C16:0) | 1-hexadecanoyl-sn-glycerol 3-phosphate + Palmitoyl-ACP => ACP + 1,2-dihexadecanoyl-sn-glycerol 3-phosphate | cytosol_0 | 2.3.1.51 | kb|g.236106.CDS.570 or kb|g.236106.CDS.225 or kb|g.236106.CDS.582 | -
rxn05449_c0: 12-methyl-trans-tridec-2-enoyl-ACP:NAD+ oxidoreductase (A-specific) | H+ + NADH + 12-methyl-trans-tridec-2-enoyl-ACP => 12-methyl-tridecanoyl-ACP + NAD | cytosol_0 | 1.3.1.0 | kb|g.236106.CDS.672 or kb|g.236106.CDS.640 | -
rxn05429_c0: 12-methyl-tridecanoyl-ACP:malonyl-[acyl-carrier-protein] C-acyltransferase (decarboxylating) | H+ + 12-methyl-tridecanoyl-ACP + Malonyl-acyl-carrierprotein- => ACP + CO2 + 14-methyl-3-oxo-pentadecanoyl-ACP | cytosol_0 | 2.3.1.0 | kb|g.236106.CDS.595 and kb|g.236106.CDS.593 | -
rxn05430_c0: 14-methyl-3-oxo-pentadecanoyl-ACP:NADP+ oxidoreductase | H+ + 14-methyl-3-oxo-pentadecanoyl-ACP + NADPH <=> NADP + 14-methyl-3-hydroxy-pentadecanoyl-ACP | cytosol_0 | 1.1.1.0 | kb|g.236106.CDS.673 or kb|g.236106.CDS.876 or kb|g.236106.CDS.863 or kb|g.236106.CDS.878 or kb|g.236106.CDS.444 or kb|g.236106.CDS.497 or kb|g.236106.CDS.854 or kb|g.236106.CDS.850 or kb|g.236106.CDS.1139 | -
rxn00973_c0: citrate hydro-lyase | Citrate <=> Isocitrate | cytosol_0 | 4.2.1.3 | unknown genes and kb|g.236106.CDS.262 | -
rxn05441_c0: 9-methyl-trans-dec-2-enoyl-ACP:NAD+ oxidoreductase (A-specific) | H+ + NADH + 9-methyl-trans-dec-2-enoyl-ACP => 9-methyl-decanoyl-ACP + NAD | cytosol_0 | 1.3.1.0 | kb|g.236106.CDS.672 or kb|g.236106.CDS.640 | -
rxn05396_c0: 9-methyl-decanoyl-ACP:malonyl-[acyl-carrier-protein] C-acyltransferase (decarboxylating) | 9-methyl-decanoyl-ACP + H+ + Malonyl-acyl-carrierprotein- => ACP + CO2 + 11-methyl-3-oxo-dodecanoyl-ACP | cytosol_0 | 2.3.1.0 | kb|g.236106.CDS.595 and kb|g.236106.CDS.593 | -
rxn05397_c0: 11-methyl-3-oxo-dodecanoyl-ACP:NADP+ oxidoreductase | H+ + 11-methyl-3-oxo-dodecanoyl-ACP + NADPH <=> 11-methyl-3-hydroxy-dodecanoyl-ACP + NADP | cytosol_0 | 1.1.1.0 | kb|g.236106.CDS.673 or kb|g.236106.CDS.876 or kb|g.236106.CDS.863 or kb|g.236106.CDS.878 or kb|g.236106.CDS.444 or kb|g.236106.CDS.497 or kb|g.236106.CDS.854 or kb|g.236106.CDS.850 or kb|g.236106.CDS.1139 | -
rxn08792_c0: L-Lactate dehydrogenase (ubiquinone) | Ubiquinone-8 + L-Lactate => Ubiquinol-8 + Pyruvate | cytosol_0 | 1.1.2.3 | kb|g.236106.CDS.884 or kb|g.236106.CDS.636 | -
rxn02185_c0: 2-Acetolactate pyruvate-lyase (carboxylating) | ALCTT + TPP <=> 2-Hydroxyethyl-ThPP + Pyruvate | cytosol_0 | 2.2.1.6 | kb|g.236106.CDS.177 and kb|g.236106.CDS.176 | -
rxn03194_c0: (S)-2-Aceto-2-hydroxybutanoate pyruvate-lyase (carboxylating) | 2-Hydroxyethyl-ThPP + 2-Oxobutyrate <=> 2-Aceto-2-hydroxybutanoate + TPP | cytosol_0 | 2.2.1.6 | kb|g.236106.CDS.177 and kb|g.236106.CDS.176 | -
rxn10299_c0: myristoyl-lipoteichoic acid synthesis (n=24), linked, glucose substituted | Myristoyllipoteichoic acid (n=24), linked, unsubstituted + 24 UDP-glucose <=> Myristoyllipoteichoic acid (n=24), linked, glucose substituted + 24 UDP | cytosol_0 | 2.4.1.52 | kb|g.236106.CDS.563 | -
rxn05445_c0: 4-methyl-trans-pent-2-enoyl-ACP:NAD+ oxidoreductase (A-specific) | H+ + NADH + 4-methyl-trans-pent-2-enoyl-ACP => NAD + 4-methyl-pentanoyl-ACP | cytosol_0 | 1.3.1.0 | kb|g.236106.CDS.672 or kb|g.236106.CDS.640 | -
rxn05413_c0: 4-methyl-pentanoyl-ACP:malonyl-[acyl-carrier-protein] C-acyltransferase (decarboxylating) | H+ + Malonyl-acyl-carrierprotein- + 4-methyl-pentanoyl-ACP => 6-methyl-3-oxo-heptanoyl-ACP + ACP + CO2 | cytosol_0 | 2.3.1.0 | kb|g.236106.CDS.595 and kb|g.236106.CDS.593 | -
rxn05414_c0: 6-methyl-3-oxo-heptanoyl-ACP:NADP+ oxidoreductase | 6-methyl-3-oxo-heptanoyl-ACP + H+ + NADPH <=> NADP + 6-methyl-3-hydroxy-heptanoyl-ACP | cytosol_0 | 1.1.1.0 | kb|g.236106.CDS.673 or kb|g.236106.CDS.876 or kb|g.236106.CDS.863 or kb|g.236106.CDS.878 or kb|g.236106.CDS.444 or kb|g.236106.CDS.497 or kb|g.236106.CDS.854 or kb|g.236106.CDS.850 or kb|g.236106.CDS.1139 | -
rxn05446_c0: 6-methyl-trans-hept-2-enoyl-ACP:NAD+ oxidoreductase (A-specific) | H+ + 6-methyl-trans-hept-2-enoyl-ACP + NADH => NAD + 6-methyl-heptanoyl-ACP | cytosol_0 | 1.3.1.0 | kb|g.236106.CDS.672 or kb|g.236106.CDS.640 | -
rxn05417_c0: 6-methyl-heptanoyl-ACP:malonyl-[acyl-carrier-protein] C-acyltransferase (decarboxylating) | H+ + Malonyl-acyl-carrierprotein- + 6-methyl-heptanoyl-ACP => 8-methyl-3-oxo-nonanoyl-ACP + ACP + CO2 | cytosol_0 | 2.3.1.0 | kb|g.236106.CDS.595 and kb|g.236106.CDS.593 | -
rxn05418_c0: 8-methyl-3-oxo-nonanoyl-ACP:NADP+ oxidoreductase | 8-methyl-3-oxo-nonanoyl-ACP + H+ + NADPH <=> 8-methyl-3-hydroxy-nonanoyl-ACP + NADP | cytosol_0 | 1.1.1.0 | kb|g.236106.CDS.673 or kb|g.236106.CDS.876 or kb|g.236106.CDS.863 or kb|g.236106.CDS.878 or kb|g.236106.CDS.444 or kb|g.236106.CDS.497 or kb|g.236106.CDS.854 or kb|g.236106.CDS.850 or kb|g.236106.CDS.1139 | -
rxn05435_c0: 8-methyl-trans-dec-2-enoyl-ACP:NAD+ oxidoreductase (A-specific) | 8-methyl-trans-dec-2-enoyl-ACP + H+ + NADH => 8-methyl-decanoyl-ACP + NAD | cytosol_0 | 1.3.1.0 | kb|g.236106.CDS.672 or kb|g.236106.CDS.640 | -
rxn05371_c0: 8-methyl-decanoyl-ACP:malonyl-[acyl-carrier-protein] C-acyltransferase (decarboxylating) | 8-methyl-decanoyl-ACP + H+ + Malonyl-acyl-carrierprotein- => ACP + CO2 + 10-methyl-3-oxo-dodecanoyl-ACP | cytosol_0 | 2.3.1.0 | kb|g.236106.CDS.595 and kb|g.236106.CDS.593 | -
rxn05372_c0: 10-methyl-3-oxo-dodecanoyl-ACP:NADP+ oxidoreductase | H+ + 10-methyl-3-oxo-dodecanoyl-ACP + NADPH <=> 10-methyl-3-hydroxy-dodecanoyl-ACP + NADP | cytosol_0 | 1.1.1.0 | kb|g.236106.CDS.673 or kb|g.236106.CDS.876 or kb|g.236106.CDS.863 or kb|g.236106.CDS.878 or kb|g.236106.CDS.444 or kb|g.236106.CDS.497 or kb|g.236106.CDS.854 or kb|g.236106.CDS.850 or kb|g.236106.CDS.1139 | -
rxn06673_c0: Acetyl-CoA:carbon-dioxide ligase (ADP-forming) | Carboxybiotin-carboxyl-carrier protein + Acetyl-CoA => Holo-[carboxylase] + Malonyl-CoA | cytosol_0 | 6.4.1.2 | kb|g.236106.CDS.932 and kb|g.236106.CDS.932 | -
rxn05293_c0: MECDPDH | H+ + 2-C-methyl-D-erythritol2-4-cyclodiphosphate + NADH => H2O + NAD + 1-Hydroxy-2-methyl-2-butenyl 4-diphosphate | cytosol_0 | - | kb|g.236106.CDS.961 | -
rxn10300_c0: stearoyl-lipoteichoic acid synthesis (n=24), linked, glucose substituted | Stearoyllipoteichoic acid (n=24), linked, unsubstituted + 24 UDP-glucose <=> 24 UDP + Stearoyllipoteichoic acid (n=24), linked, glucose substituted | cytosol_0 | 2.4.1.52 | kb|g.236106.CDS.563 | -
rxn09562_c0: guanylate kinase (GMP:dATP) | GMP + dATP <=> dADP + GDP | cytosol_0 | 2.7.4.8 | kb|g.236106.CDS.24 | -
rxn08655_c0: Glycolate oxidase | Ubiquinone-8 + Glycolate <=> Ubiquinol-8 + Glyoxalate | cytosol_0 | - | unknown gene and (kb|g.236106.CDS.1196 or kb|g.236106.CDS.396) and unknown gene | -
rxn05734_c0: aldehyde dehydrogenase (glyoxylate, NAD) | H2O + Glyoxalate + NAD <=> 2 H+ + Oxalate + NADH | cytosol_0 | - | kb|g.236106.CDS.840 or kb|g.236106.CDS.207 or kb|g.236106.CDS.841 | -
rxn10307_c0: palmitoyl-lipoteichoic acid synthesis (n=24), linked, N-acetylglucosamine substituted | Palmitoyllipoteichoic acid (n=24), linked, unsubstituted + 24 UDP-N-acetylglucosamine <=> 24 UDP + Palmitoyllipoteichoic acid (n=24), linked, N-acetyl-D-glucosamine | cytosol_0 | 2.7.8.- | kb|g.236106.CDS.740 | -
rxn08087_c0: 1-hexadec-7-enoyl-sn-glycerol 3-phosphate O-acyltransferase (n-C16:1) | Hexadecenoyl-ACP + 1-hexadec-9-enoyl-sn-glycerol 3-phosphate => ACP + 1,2-dihexadec-9-enoyl-sn-glycerol 3-phosphate | cytosol_0 | 2.3.1.51 | kb|g.236106.CDS.570 or kb|g.236106.CDS.225 or kb|g.236106.CDS.582 | -
rxn08310_c0: CDP-diacylglycerol synthetase (n-C16:1) | 1,2-dihexadec-9-enoyl-sn-glycerol 3-phosphate + CTP <=> PPi + CDP-1,2-dihexadec-9-enoylglycerol | cytosol_0 | 2.7.7.41 | kb|g.236106.CDS.949 or kb|g.236106.CDS.165 | -
rxn10312_c0: isotetradecanoyl-lipoteichoic acid synthesis (n=24), linked, N-acetylglucosamine substituted | Isotetradecanoyllipoteichoic acid (n=24), linked, unsubstituted + 24 UDP-N-acetylglucosamine <=> 24 UDP + Isotetradecanoyllipoteichoic acid (n=24), linked, N-acetyl-D-glucosamine | cytosol_0 | 2.7.8.- | kb|g.236106.CDS.740 | -
rxn05439_c0: 5-methyl-trans-hex-2-enoyl-ACP:NAD+ oxidoreductase (A-specific) | H+ + NADH + 5-methyl-trans-hex-2-enoyl-ACP => 5-methyl-hexanoyl-ACP + NAD | cytosol_0 | 1.3.1.0 | kb|g.236106.CDS.672 or kb|g.236106.CDS.640 | -
rxn05388_c0: 5-methyl-hexanoyl-ACP:malonyl-[acyl-carrier-protein] C-acyltransferase (decarboxylating) | H+ + 5-methyl-hexanoyl-ACP + Malonyl-acyl-carrierprotein- => ACP + CO2 + 7-methyl-3-oxo-octanoyl-ACP | cytosol_0 | 2.3.1.0 | kb|g.236106.CDS.595 and kb|g.236106.CDS.593 | -
rxn05389_c0: 7-methyl-3-oxo-octanoyl-ACP:NADP+ oxidoreductase | H+ + 7-methyl-3-oxo-octanoyl-ACP + NADPH <=> NADP + 7-methyl-3-hydroxy-octanoyl-ACP | cytosol_0 | 1.1.1.0 | kb|g.236106.CDS.673 or kb|g.236106.CDS.876 or kb|g.236106.CDS.863 or kb|g.236106.CDS.878 or kb|g.236106.CDS.444 or kb|g.236106.CDS.497 or kb|g.236106.CDS.854 or kb|g.236106.CDS.850 or kb|g.236106.CDS.1139 | -
rxn08088_c0: 1-octadecanoyl-sn-glycerol 3-phosphate O-acyltransferase (n-C18:0) | Octadecanoyl-ACP + 1-octadecanoyl-sn-glycerol 3-phosphate => ACP + 1,2-dioctadecanoyl-sn-glycerol 3-phosphate | cytosol_0 | 2.3.1.51 | kb|g.236106.CDS.570 or kb|g.236106.CDS.225 or kb|g.236106.CDS.582 | -
rxn10310_c0: isoheptadecanoyl-lipoteichoic acid synthesis (n=24), linked, N-acetylglucosamine substituted | Isoheptadecanoyllipoteichoic acid (n=24), linked, unsubstituted + 24 UDP-N-acetylglucosamine <=> Isoheptadecanoyllipoteichoic acid (n=24), linked, N-acetyl-D-glucosamine + 24 UDP | cytosol_0 | 2.7.8.- | kb|g.236106.CDS.740 | -
rxn05442_c0: 11-methyl-trans-dodec-2-enoyl-ACP:NAD+ oxidoreductase (A-specific) | H+ + NADH + 11-methyl-trans-dodec-2-enoyl-ACP => NAD + 11-methyl-dodecanoyl-ACP | cytosol_0 | 1.3.1.0 | kb|g.236106.CDS.672 or kb|g.236106.CDS.640 | -
rxn05400_c0: 11-methyl-dodecanoyl-ACP:malonyl-[acyl-carrier-protein] C-acyltransferase (decarboxylating) | H+ + Malonyl-acyl-carrierprotein- + 11-methyl-dodecanoyl-ACP => 13-methyl-3-oxo-tetra-decanoyl-ACP + ACP + CO2 | cytosol_0 | 2.3.1.0 | kb|g.236106.CDS.595 and kb|g.236106.CDS.593 | -
rxn05401_c0: 13-methyl-3-oxo-tetra-decanoyl-ACP:NADP+ oxidoreductase | 13-methyl-3-oxo-tetra-decanoyl-ACP + H+ + NADPH <=> NADP + 13-methyl-3-hydroxy-tetra-decanoyl-ACP | cytosol_0 | 1.1.1.0 | kb|g.236106.CDS.673 or kb|g.236106.CDS.876 or kb|g.236106.CDS.863 or kb|g.236106.CDS.878 or kb|g.236106.CDS.444 or kb|g.236106.CDS.497 or kb|g.236106.CDS.854 or kb|g.236106.CDS.850 or kb|g.236106.CDS.1139 | -
rxn03406_c0: Undecaprenyl-diphospho-N-acetylmuramoyl-(N-acetylglucosamine)- | ATP + NH3 + Undecaprenyl-diphospho-N-acetylmuramoyl-(N-acetylglucosamine)-L-alanyl-D-glutamyl-L-lysyl-D-alanyl-D-alanine => H+ + Phosphate + Undecaprenyl-diphospho-N-acetylmuramoyl-(N-acetylglucosamine)-L-alanyl-D-glutaminyl-L-lysyl-D-alanyl-D-alanine + ADP | cytosol_0 | 6.3.1.2 | kb|g.236106.CDS.1101 or kb|g.236106.CDS.579 | -
rxn01480_c0: 3-Hydroxy-2-methylpropanoate:NAD+ oxidoreductase | 3-Hydroxyisobutyrate + NAD <=> H+ + 3-Oxo-2-methylpropanoate + NADH | cytosol_0 | 1.1.1.35 | kb|g.236106.CDS.263 | -
rxn00671_c0: 2-Methyl-3-oxopropanoate:NAD+ oxidoreductase (CoA-propanoylating) | 3-Oxo-2-methylpropanoate + NAD + CoA <=> Propionyl-CoA + CO2 + NADH | cytosol_0 | 1.2.1.27 | kb|g.236106.CDS.635 or kb|g.236106.CDS.885 | -
rxn05735_c0: aldehyde dehydrogenase (aminoacetaldehyde, NAD) | H2O + NAD + Aminoacetaldehyde => 2 H+ + NADH + Glycine | cytosol_0 | - | kb|g.236106.CDS.840 or kb|g.236106.CDS.207 or kb|g.236106.CDS.841 | -
rxn12638_c0: aminopeptidase | gly-pro-L + H2O => H+ + L-Proline + Glycine | cytosol_0 | - | kb|g.236106.CDS.1108 or (kb|g.236106.CDS.918 or kb|g.236106.CDS.941) | -
rxn12643_c0: aminopeptidase | H2O + Ala-Leu => L-Leucine + L-Alanine | cytosol_0 | 3.4.13.18 | kb|g.236106.CDS.1108 or (kb|g.236106.CDS.918 or kb|g.236106.CDS.941) | -
rxn05447_c0: 8-methyl-trans-non-2-enoyl-ACP:NAD+ oxidoreductase (A-specific) | 8-methyl-trans-non-2-enoyl-ACP + H+ + NADH => 8-methyl-nonanoyl-ACP + NAD | cytosol_0 | 1.3.1.0 | kb|g.236106.CDS.672 or kb|g.236106.CDS.640 | -
rxn05421_c0: 8-methyl-nonanoyl-ACP:malonyl-[acyl-carrier-protein] C-acyltransferase (decarboxylating) | 8-methyl-nonanoyl-ACP + H+ + Malonyl-acyl-carrierprotein- => ACP + 10-methyl-3-oxo-undecanoyl-ACP + CO2 | cytosol_0 | 2.3.1.0 | kb|g.236106.CDS.595 and kb|g.236106.CDS.593 | -
rxn05422_c0: 10-methyl-3-oxo-undecanoyl-ACP:NADP+ oxidoreductase | H+ + 10-methyl-3-oxo-undecanoyl-ACP + NADPH <=> NADP + 10-methyl-3-hydroxy-undecanoyl-ACP | cytosol_0 | 1.1.1.0 | kb|g.236106.CDS.673 or kb|g.236106.CDS.876 or kb|g.236106.CDS.863 or kb|g.236106.CDS.878 or kb|g.236106.CDS.444 or kb|g.236106.CDS.497 or kb|g.236106.CDS.854 or kb|g.236106.CDS.850 or kb|g.236106.CDS.1139 | -
rxn05438_c0: 14-methyl-trans-hexa-dec-2-enoyl-ACP:NAD+ oxidoreductase (A-specific) | 14-methyl-trans-hexa-dec-2-enoyl-ACP + H+ + NADH => 14-methyl-hexa-decanoyl-ACP + NAD | cytosol_0 | 1.3.1.0 | kb|g.236106.CDS.672 or kb|g.236106.CDS.640 | -
rxn08085_c0: 1-tetradec-7-enoyl-sn-glycerol 3-phosphate O-acyltransferase (n-C14:1) | Tetradecenoyl-ACP + 1-tetradec-7-enoyl-sn-glycerol 3-phosphate => ACP + 1,2-ditetradec-7-enoyl-sn-glycerol 3-phosphate | cytosol_0 | 2.3.1.51 | kb|g.236106.CDS.570 or kb|g.236106.CDS.225 or kb|g.236106.CDS.582 | -
rxn08308_c0: CDP-diacylglycerol synthetase (n-C14:1) | 1,2-ditetradec-7-enoyl-sn-glycerol 3-phosphate + CTP <=> PPi + CDP-1,2-ditetradec-7-enoylglycerol | cytosol_0 | 2.7.7.41 | kb|g.236106.CDS.949 or kb|g.236106.CDS.165 | -
rxn10314_c0: anteisopentadecanoyl-lipoteichoic acid synthesis (n=24), linked, N-acetylglucosamine substituted | Anteisopentadecanoyllipoteichoic acid (n=24), linked, unsubstituted + 24 UDP-N-acetylglucosamine <=> 24 UDP + Anteisopentadecanoyllipoteichoic acid (n=24), linked, N-acetyl-D-glucosamine | cytosol_0 | 2.7.8.- | kb|g.236106.CDS.740 | -
rxn05450_c0: 14-methyl-trans-pentadec-2-enoyl-ACP:NAD+ oxidoreductase (A-specific) | 14-methyl-trans-pentadec-2-enoyl-ACP + H+ + NADH => 14-methyl-pentadecanoyl-ACP + NAD | cytosol_0 | 1.3.1.0 | kb|g.236106.CDS.672 or kb|g.236106.CDS.640 | -
rxn08084_c0: 1-tetradecanoyl-sn-glycerol 3-phosphate O-acyltransferase (n-C14:0) | 1-tetradecanoyl-sn-glycerol 3-phosphate + Myristoyl-ACP => 1,2-ditetradecanoyl-sn-glycerol 3-phosphate + ACP | cytosol_0 | 2.3.1.51 | kb|g.236106.CDS.570 or kb|g.236106.CDS.225 or kb|g.236106.CDS.582 | -
rxn10301_c0: isoheptadecanoyl-lipoteichoic acid synthesis (n=24), linked, glucose substituted | Isoheptadecanoyllipoteichoic acid (n=24), linked, unsubstituted + 24 UDP-glucose <=> 24 UDP + Isoheptadecanoyllipoteichoic acid (n=24), linked, glucose substituted | cytosol_0 | 2.4.1.52 | kb|g.236106.CDS.563 | -
rxn10313_c0: isopentadecanoyl-lipoteichoic acid synthesis (n=24), linked, N-acetylglucosamine substituted | Isopentadecanoyllipoteichoic acid (n=24), linked, unsubstituted + 24 UDP-N-acetylglucosamine <=> Isopentadecanoyllipoteichoic acid (n=24), linked, N-acetyl-D-glucosamine + 24 UDP | cytosol_0 | 2.7.8.- | kb|g.236106.CDS.740 | -
rxn00058_c0: Ferrocytochrome-c:oxygen oxidoreductase | 4 H+ + 4 Cytochrome c2+ + O2 <=> 2 H2O + 4 Cytochrome c3+ | cytosol_0 | 1.9.3.1 | kb|g.236106.CDS.709 or kb|g.236106.CDS.708 or kb|g.236106.CDS.1192 | -
rxn02898_c0: O-Succinylbenzoyl-CoA 1,4-dihydroxy-2-naphthoate-lyase | Succinylbenzoyl-CoA => 1-4-Dihydroxy-2-naphthoate + CoA | cytosol_0 | 4.1.3.36 | kb|g.236106.CDS.376 | -
rxn02268_c0: (S)-2-methylbutanoyl-CoA:oxygen 2,3-oxidoreductase | 2 2-Methylbutyryl-CoA + O2 => 2 H2O + 2 Tiglyl-CoA | cytosol_0 | 1.3.99.2 | kb|g.236106.CDS.1147 or kb|g.236106.CDS.127 | -
rxn04132_c0: rxn04132 | H2O + 5-Hydroxyisourate => CO2 + (R)-Allantoin | cytosol_0 | - | unknown gene | -
rxn04133_c0: rxn04133 | H2O + 5-Hydroxyisourate => Allantoin + CO2 | cytosol_0 | - | unknown gene | -
EX_cpd00067_e0: EX H | H+ <=> H_b | extracellular_0 | - | - | -
rxn08527_c0: fumarate reductase | Fumarate + Menaquinol 8 <=> Succinate + Menaquinone 8 | cytosol_0 | 1.3.99.1 | (kb|g.236106.CDS.1354 and kb|g.236106.CDS.1353) or kb|g.236106.CDS.1353 | -
rxn08528_c0: fumarate reductase | Fumarate + 2-Demethylmenaquinol 8 <=> Succinate + 2-Demethylmenaquinone 8 | cytosol_0 | 1.3.99.1 | (kb|g.236106.CDS.1354 and kb|g.236106.CDS.1353) or kb|g.236106.CDS.1353 | -
rxn08657_c0: Glycolate oxidase | 2-Demethylmenaquinone 8 + Glycolate => Glyoxalate + 2-Demethylmenaquinol 8 | cytosol_0 | - | unknown gene and (kb|g.236106.CDS.1196 or kb|g.236106.CDS.396) and unknown gene | -
rxn08976_c0: NADH dehydrogenase (demethylmenaquinone-8 & 0 protons) | H+ + NADH + 2-Demethylmenaquinone 8 => NAD + 2-Demethylmenaquinol 8 | cytosol_0 | 1.6.5.3 | kb|g.236106.CDS.790 | -
rxn08971_c0: NADH dehydrogenase (menaquinone-8 & 0 protons) | H+ + NADH + Menaquinone 8 => NAD + Menaquinol 8 | cytosol_0 | 1.6.5.3 | kb|g.236106.CDS.790 | -
rxn08793_c0: L-Lactate dehydrogenase (menaquinone) | L-Lactate + Menaquinone 8 => Pyruvate + Menaquinol 8 | cytosol_0 | 1.1.2.3 | kb|g.236106.CDS.884 or kb|g.236106.CDS.636 | -
rxn08656_c0: Glycolate oxidase | Menaquinone 8 + Glycolate => Glyoxalate + Menaquinol 8 | cytosol_0 | - | unknown gene and (kb|g.236106.CDS.1196 or kb|g.236106.CDS.396) and unknown gene | -
rxn08336_c0: dihydroorotic acid (menaquinone-8) | S-Dihydroorotate + Menaquinone 8 => Orotate + Menaquinol 8 | cytosol_0 | 1.3.3.1 | kb|g.236106.CDS.27 and kb|g.236106.CDS.26 | -
rxn09296_c0: hydrogen peroxide reductase (thioredoxin) | trdrd + H2O2 => trdox + 2 H2O | cytosol_0 | 1.11.1.- | kb|g.236106.CDS.1229 | -
rxn07438_c0: peptide-methionine:thioredoxin-disulfide S-oxidoreductase | trdox + H2O + Peptide-L-methionine <=> Peptide-L-methionine (R)-S-oxide + trdrd | cytosol_0 | 1.8.4.12 | kb|g.236106.CDS.521 | -